# Biosynthesis of nucleotide sugars - Pseudoalteromonas viridis
KEGG pathway pvb01250
Organism: Pseudoalteromonas viridis (Prokaryotes > Bacteria > other Gammaproteobacteria > Pseudoalteromonas)
Projected from a reference pathway through KEGG orthologs, so not all of it need apply to this organism.
Class: Pathway map

UDP-MurNAc biosynthesis, Fru-6P => UDP-MurNAc (module M00995, complete in this genome)
1. D-Fructose 6-phosphate => D-Glucosamine 6-phosphate. L-Glutamine + D-Fructose 6-phosphate <=> L-Glutamate + D-Glucosamine 6-phosphate (R00768, EC 2.6.1.16). Catalysed by glutamine---fructose-6-phosphate transaminase (isomerizing): glmS (J5X90_05125).
2. D-Glucosamine 6-phosphate => alpha-D-Glucosamine 1-phosphate. alpha-D-Glucosamine 1-phosphate <=> D-Glucosamine 6-phosphate (R02060, EC 5.4.2.10). Catalysed by phosphoglucosamine mutase: glmM (J5X90_12775).
3. alpha-D-Glucosamine 1-phosphate => N-Acetyl-alpha-D-glucosamine 1-phosphate. Acetyl-CoA + alpha-D-Glucosamine 1-phosphate <=> CoA + N-Acetyl-alpha-D-glucosamine 1-phosphate (R05332, EC 2.3.1.157). Catalysed by bifunctional UDP-N-acetylglucosamine pyrophosphorylase / glucosamine-1-phosphate N-acetyltransferase: glmU (J5X90_05230).
4. N-Acetyl-alpha-D-glucosamine 1-phosphate => UDP-N-acetyl-alpha-D-glucosamine. UTP + N-Acetyl-alpha-D-glucosamine 1-phosphate <=> Diphosphate + UDP-N-acetyl-alpha-D-glucosamine (R00416, EC 2.7.7.23). Catalysed by bifunctional UDP-N-acetylglucosamine pyrophosphorylase / glucosamine-1-phosphate N-acetyltransferase: glmU.
5. UDP-N-acetyl-alpha-D-glucosamine => UDP-N-acetyl-3-(1-carboxyvinyl)-D-glucosamine. Phosphoenolpyruvate + UDP-N-acetyl-alpha-D-glucosamine <=> UDP-N-acetyl-3-(1-carboxyvinyl)-D-glucosamine + Orthophosphate (R00660, EC 2.5.1.7). Catalysed by UDP-N-acetylglucosamine 1-carboxyvinyltransferase: murA (J5X90_07715).
6. UDP-N-acetyl-3-(1-carboxyvinyl)-D-glucosamine => UDP-N-acetylmuramate. UDP-N-acetylmuramate + NAD+ <=> UDP-N-acetyl-3-(1-carboxyvinyl)-D-glucosamine + NADH + H+ (R03191, EC 1.3.1.98). Catalysed by UDP-N-acetylmuramate dehydrogenase: murB (J5X90_04685). Alternatively: UDP-N-acetylmuramate + NADP+ <=> UDP-N-acetyl-3-(1-carboxyvinyl)-D-glucosamine + NADPH + H+ (R03192, EC 1.3.1.98). Catalysed by UDP-N-acetylmuramate dehydrogenase: murB.

CMP-KDO biosynthesis, ribulose-5P => CMP-KDO (module M00063, complete in this genome)
1. D-Ribulose 5-phosphate => D-Arabinose 5-phosphate. D-Arabinose 5-phosphate <=> D-Ribulose 5-phosphate (R01530, EC 5.3.1.13). Catalysed by arabinose-5-phosphate isomerase: J5X90_07675.
2. D-Arabinose 5-phosphate => 3-Deoxy-D-manno-octulosonate 8-phosphate. 3-Deoxy-D-manno-octulosonate 8-phosphate + Orthophosphate <=> Phosphoenolpyruvate + D-Arabinose 5-phosphate + H2O (R03254, EC 2.5.1.55). Catalysed by 2-dehydro-3-deoxyphosphooctonate aldolase (KDO 8-P synthase): kdsA (J5X90_09795).
3. 3-Deoxy-D-manno-octulosonate 8-phosphate => 3-Deoxy-D-manno-octulosonate. 3-Deoxy-D-manno-octulosonate 8-phosphate + H2O <=> 3-Deoxy-D-manno-octulosonate + Orthophosphate (R03350, EC 3.1.3.45). Catalysed by 3-deoxy-D-manno-octulosonate 8-phosphate phosphatase (KDO 8-P phosphatase): kdsC (J5X90_07670).
4. 3-Deoxy-D-manno-octulosonate => CMP-3-deoxy-D-manno-octulosonate. CTP + 3-Deoxy-D-manno-octulosonate <=> Diphosphate + CMP-3-deoxy-D-manno-octulosonate (R03351, EC 2.7.7.38). Catalysed by 3-deoxy-manno-octulosonate cytidylyltransferase (CMP-KDO synthetase): kdsB (J5X90_16095).

UDP-ManNAc3NAcA biosynthesis, UDP-GlcNAc => UDP-ManNAc3NAcA (module M01035, complete in this genome)
1. UDP-N-acetyl-alpha-D-glucosamine => UDP-N-acetyl-2-amino-2-deoxy-D-glucuronate. UDP-N-acetyl-alpha-D-glucosamine + 2 NAD+ + H2O <=> UDP-N-acetyl-2-amino-2-deoxy-D-glucuronate + 2 NADH + 2 H+ (R00421, EC 1.1.1.136). Catalysed by UDP-N-acetyl-D-glucosamine/UDP-N-acetyl-D-galactosamine dehydrogenase: tviB (J5X90_03265), J5X90_03385.
2. UDP-N-acetyl-2-amino-2-deoxy-D-glucuronate => UDP-2-acetamido-2-deoxy-alpha-D-ribo-hex-3-uluronate. UDP-N-acetyl-2-amino-2-deoxy-D-glucuronate + NAD+ <=> UDP-2-acetamido-2-deoxy-alpha-D-ribo-hex-3-uluronate + NADH + H+ (R10140, EC 1.1.1.335). Catalysed by UDP-N-acetyl-2-amino-2-deoxyglucuronate dehydrogenase: J5X90_03255, J5X90_03345.
3. UDP-2-acetamido-2-deoxy-alpha-D-ribo-hex-3-uluronate => UDP-2-acetamido-3-amino-2,3-dideoxy-alpha-D-glucuronate. Reaction R10141. No gene is listed for this step.
4. UDP-2-acetamido-3-amino-2,3-dideoxy-alpha-D-glucuronate => UDP-2,3-diacetamido-2,3-dideoxy-alpha-D-glucuronate. Acetyl-CoA + UDP-2-acetamido-3-amino-2,3-dideoxy-alpha-D-glucuronate <=> CoA + UDP-2,3-diacetamido-2,3-dideoxy-alpha-D-glucuronate (R10100, EC 2.3.1.201). Catalysed by UDP-2-acetamido-3-amino-2,3-dideoxy-glucuronate N-acetyltransferase: J5X90_03250, J5X90_03340.
5. UDP-2,3-diacetamido-2,3-dideoxy-alpha-D-glucuronate <=> UDP-2,3-diacetamido-2,3-dideoxy-alpha-D-mannuronate (R09600, EC 5.1.3.23). Catalysed by UDP-GlcNAc3NAcA epimerase: wecB (J5X90_03260).

UDP-MurNAc biosynthesis, anhMurNAc => UDP-MurNAc (module M00996, complete in this genome)
1. 1,6-Anhydro-N-acetyl-beta-muramate => N-Acetylmuramic acid 6-phosphate. ATP + 1,6-Anhydro-N-acetyl-beta-muramate + H2O <=> ADP + N-Acetylmuramic acid 6-phosphate (R12755, EC 2.7.1.170). Catalysed by anhydro-N-acetylmuramic acid kinase: J5X90_19875.
2. N-Acetylmuramic acid 6-phosphate => N-Acetylmuramate. N-Acetylmuramic acid 6-phosphate + H2O <=> N-Acetylmuramate + Orthophosphate (R11785, EC 3.1.3.105). Catalysed by N-acetyl-D-muramate 6-phosphate phosphatase: J5X90_15280.
3. N-Acetylmuramate => N-Acetylmuramic acid alpha-1-phosphate. N-Acetylmuramate + ATP <=> N-Acetylmuramic acid alpha-1-phosphate + ADP (R11024, EC 2.7.1.221). Catalysed by N-acetylmuramate 1-kinase: J5X90_18390.
4. N-Acetylmuramic acid alpha-1-phosphate => UDP-N-acetylmuramate. N-Acetylmuramic acid alpha-1-phosphate + UTP <=> UDP-N-acetylmuramate + Diphosphate (R11025, EC 2.7.7.99). Catalysed by N-acetyl-alpha-D-muramate 1-phosphate uridylyltransferase: J5X90_18385.

UDP-Glc biosynthesis, Glc => UDP-Glc (module M00549, complete in this genome)
1. alpha-D-Glucose => alpha-D-Glucose 6-phosphate. ATP + alpha-D-Glucose <=> ADP + alpha-D-Glucose 6-phosphate (R01786, EC 2.7.1.2). Catalysed by glucokinase: glk (J5X90_13740); glucokinase: J5X90_22900.
2. alpha-D-Glucose 6-phosphate => D-Glucose 1-phosphate. D-Glucose 1-phosphate <=> alpha-D-Glucose 6-phosphate (R00959, EC 5.4.2.2). Catalysed by phosphoglucomutase: pgm (J5X90_14620).
3. D-Glucose 1-phosphate => UDP-glucose. UTP + D-Glucose 1-phosphate <=> Diphosphate + UDP-glucose (R00289, EC 2.7.7.9). Catalysed by UTP--glucose-1-phosphate uridylyltransferase: galU (J5X90_02960).

UDP-QuiNAc biosynthesis, UDP-GlcNAc => UDP-QuiNAc (module M01009, complete in this genome)
1. UDP-N-acetyl-alpha-D-glucosamine => UDP-2-acetamido-4-dehydro-2,6-dideoxyglucose. UDP-N-acetyl-alpha-D-glucosamine <=> UDP-2-acetamido-4-dehydro-2,6-dideoxyglucose + H2O (R10266, EC 4.2.1.135). Catalysed by UDP-N-acetylglucosamine 4,6-dehydratase: J5X90_03165.
2. UDP-2-acetamido-4-dehydro-2,6-dideoxyglucose => UDP-2-acetamido-2,6-dideoxy-alpha-D-glucose. UDP-2-acetamido-4-dehydro-2,6-dideoxyglucose + NADPH + H+ <=> UDP-2-acetamido-2,6-dideoxy-alpha-D-glucose + NADP+ (R12556, EC 1.1.1.426). Catalysed by UDP-N-acetyl-alpha-D-quinovosamine dehydrogenase: J5X90_03190. Alternatively: UDP-2-acetamido-4-dehydro-2,6-dideoxyglucose + NADH + H+ <=> UDP-2-acetamido-2,6-dideoxy-alpha-D-glucose + NAD+ (R12760, EC 1.1.1.426). Catalysed by UDP-N-acetyl-alpha-D-quinovosamine dehydrogenase: J5X90_03190.

UDP-Galf biosynthesis, UDP-Glc => UDP-Galf (module M01004, complete in this genome)
1. UDP-glucose <=> UDP-alpha-D-galactose (R00291, EC 5.1.3.2). Catalysed by UDP-glucose 4-epimerase: J5X90_03240, J5X90_03330, galE (J5X90_03650), J5X90_14410.
2. UDP-alpha-D-galactose <=> UDP-alpha-D-galactofuranose (R00505, EC 5.4.99.9). Catalysed by UDP-galactopyranose mutase: glf (J5X90_23105).

ADP-LDmanHep biosynthesis, sedoheptulose-7P => ADP-LDmanHep (module M00064, partly present)
1. Sedoheptulose 7-phosphate <=> D-glycero-beta-D-manno-Heptose 7-phosphate (R05645, EC 5.3.1.28). Catalysed by D-sedoheptulose 7-phosphate isomerase: J5X90_09100.
2. D-glycero-beta-D-manno-Heptose 7-phosphate => D-glycero-beta-D-manno-Heptose 1,7-bisphosphate. ATP + D-glycero-beta-D-manno-Heptose 7-phosphate <=> ADP + D-glycero-beta-D-manno-Heptose 1,7-bisphosphate (R05646, EC 2.7.1.167). Catalysed by D-beta-D-heptose 7-phosphate kinase / D-beta-D-heptose 1-phosphate adenosyltransferase: hldE (J5X90_09105).
3. D-glycero-beta-D-manno-Heptose 1,7-bisphosphate => D-glycero-beta-D-manno-Heptose 1-phosphate. D-glycero-beta-D-manno-Heptose 1,7-bisphosphate + H2O <=> D-glycero-beta-D-manno-Heptose 1-phosphate + Orthophosphate (R05647, EC 3.1.3.82). Catalysed by D-glycero-D-manno-heptose 1,7-bisphosphate phosphatase: gmhB (J5X90_09120).
4. D-glycero-beta-D-manno-Heptose 1-phosphate => ADP-D-glycero-beta-D-manno-heptose. ATP + D-glycero-beta-D-manno-Heptose 1-phosphate <=> Diphosphate + ADP-D-glycero-beta-D-manno-heptose (R05644, EC 2.7.7.70). Catalysed by D-beta-D-heptose 7-phosphate kinase / D-beta-D-heptose 1-phosphate adenosyltransferase: hldE.
5. ADP-D-glycero-beta-D-manno-heptose => ADP-L-glycero-beta-D-manno-heptose. Reaction R05176. No gene is listed for this step.

GDP-D-Rha4N biosynthesis, Fru-6P => GDP-D-Rha4N (module M01006, partly present)
1. D-Fructose 6-phosphate <=> D-Mannose 6-phosphate. Reaction R00772. No gene is listed for this step.
2. D-Mannose 6-phosphate <=> D-Mannose 1-phosphate (R01818, EC 5.4.2.8). Catalysed by phosphomannomutase: J5X90_00815.
3. D-Mannose 1-phosphate => GDP-mannose. GTP + D-Mannose 1-phosphate <=> Diphosphate + GDP-mannose (R00885, EC 2.7.7.13). Catalysed by mannose-1-phosphate guanylyltransferase: J5X90_00820.
4. GDP-mannose => GDP-4-dehydro-6-deoxy-D-mannose. Reaction R00888. No gene is listed for this step.
5. GDP-4-dehydro-6-deoxy-D-mannose => GDP-4-amino-4,6-dideoxy-alpha-D-mannose. GDP-4-amino-4,6-dideoxy-alpha-D-mannose + 2-Oxoglutarate <=> GDP-4-dehydro-6-deoxy-D-mannose + L-Glutamate (R10460, EC 2.6.1.102). Catalysed by perosamine synthetase: J5X90_03235, J5X90_03325, J5X90_11690.

CMP-Pse5Ac7Ac biosynthesis, UDP-GlcNAc => CMP-Pse5Ac7Ac (module M01007, partly present)
1. UDP-N-acetyl-alpha-D-glucosamine => UDP-2-acetamido-2,6-dideoxy-beta-L-arabino-hexos-4-ulose. UDP-N-acetyl-alpha-D-glucosamine <=> UDP-2-acetamido-2,6-dideoxy-beta-L-arabino-hexos-4-ulose + H2O (R09697, EC 4.2.1.115). Catalysed by UDP-N-acetylglucosamine 4,6-dehydratase: pseB (J5X90_11715).
2. UDP-2-acetamido-2,6-dideoxy-beta-L-arabino-hexos-4-ulose => UDP-4-amino-4,6-dideoxy-N-acetyl-beta-L-altrosamine. Reaction R09825. No gene is listed for this step.
3. UDP-4-amino-4,6-dideoxy-N-acetyl-beta-L-altrosamine => UDP-2,4-bis(acetamido)-2,4,6-trideoxy-beta-L-altropyranose. Reaction R09842. No gene is listed for this step.
4. UDP-2,4-bis(acetamido)-2,4,6-trideoxy-beta-L-altropyranose => 2,4-Bis(acetamido)-2,4,6-trideoxy-beta-L-altropyranose. UDP-2,4-bis(acetamido)-2,4,6-trideoxy-beta-L-altropyranose + H2O <=> 2,4-Bis(acetamido)-2,4,6-trideoxy-beta-L-altropyranose + UDP (R09834, EC 3.6.1.57). Catalysed by UDP-2,4-diacetamido-2,4,6-trideoxy-beta-L-altropyranose hydrolase: J5X90_11680.
5. 2,4-Bis(acetamido)-2,4,6-trideoxy-beta-L-altropyranose => Pseudaminic acid. 2,4-Bis(acetamido)-2,4,6-trideoxy-beta-L-altropyranose + Phosphoenolpyruvate + H2O <=> Pseudaminic acid + Orthophosphate (R09841, EC 2.5.1.97). Catalysed by pseudaminic acid synthase: pseI (J5X90_11670).
6. Pseudaminic acid => CMP-pseudaminic acid. Reaction R09843. No gene is listed for this step.

GDP-DDmanHep biosynthesis, sedoheptulose-7P => GDP-DDmanHep (module M01028, partly present)
1. Sedoheptulose 7-phosphate <=> D-glycero-alpha-D-manno-Heptose 7-phosphate (R09769, EC 5.3.1.28). Catalysed by D-sedoheptulose 7-phosphate isomerase: J5X90_09100.
2. D-glycero-alpha-D-manno-Heptose 7-phosphate => D-glycero-alpha-D-manno-Heptose 1,7-bisphosphate. Reaction R09770. No gene is listed for this step.
3. D-glycero-alpha-D-manno-Heptose 1,7-bisphosphate => D-glycero-alpha-D-manno-Heptose 1-phosphate. D-glycero-alpha-D-manno-Heptose 1,7-bisphosphate + H2O <=> D-glycero-alpha-D-manno-Heptose 1-phosphate + Orthophosphate (R09771, EC 3.1.3.83). Catalysed by D-glycero-D-manno-heptose 1,7-bisphosphate phosphatase: gmhB.
4. D-glycero-alpha-D-manno-Heptose 1-phosphate => GDP-D-glycero-alpha-D-manno-heptose. Reaction R09772. No gene is listed for this step.

Further reactions
dTDP-glucose => dTDP-4-oxo-6-deoxy-D-glucose. dTDP-glucose <=> dTDP-4-oxo-6-deoxy-D-glucose + H2O (R06513, EC 4.2.1.46). Catalysed by dTDP-glucose 4,6-dehydratase: J5X90_07810.
UDP-N-acetyl-D-galactosamine => UDP-N-acetyl-D-galactosaminuronic acid. UDP-N-acetyl-D-galactosamine + 2 NAD+ + H2O <=> UDP-N-acetyl-D-galactosaminuronic acid + 2 NADH + 2 H+ (R06894, EC 1.1.1.-). Catalysed by UDP-N-acetyl-D-glucosamine/UDP-N-acetyl-D-galactosamine dehydrogenase: tviB, J5X90_03385.
UDP-glucose => UDP-glucuronate. UDP-glucose + H2O + 2 NAD+ <=> UDP-glucuronate + 2 NADH + 2 H+ (R00286, EC 1.1.1.22). Catalysed by UDPglucose 6-dehydrogenase: J5X90_03355.
D-Glucose 1-phosphate => ADP-glucose. ATP + D-Glucose 1-phosphate <=> Diphosphate + ADP-glucose (R00948, EC 2.7.7.27). Catalysed by glucose-1-phosphate adenylyltransferase: glgC (J5X90_20230).
alpha-D-Glucose 6-phosphate <=> D-Fructose 6-phosphate (R13199, EC 5.3.1.9). Catalysed by glucose-6-phosphate isomerase: pgi (J5X90_12715).
UDP-L-arabinose <=> UDP-L-arabinofuranose (R09009, EC 5.4.99.9). Catalysed by UDP-galactopyranose mutase: glf.
N-Acetyl-D-glucosamine => N-Acetyl-alpha-D-glucosamine 1-phosphate. N-Acetyl-D-glucosamine + ATP <=> N-Acetyl-alpha-D-glucosamine 1-phosphate + ADP (R08968, EC 2.7.1.162, 2.7.1.-). Catalysed by N-acetylmuramate 1-kinase: J5X90_18390.
D-Fructose => D-Fructose 6-phosphate. ATP + D-Fructose <=> ADP + D-Fructose 6-phosphate (R00760, EC 2.7.1.4). Catalysed by fructokinase: J5X90_19835.

Modules complete in this genome
CMP-KDO biosynthesis, ribulose-5P => CMP-KDO (M00063)
UDP-Glc biosynthesis, Glc => UDP-Glc (M00549)
UDP-GlcNAc biosynthesis, prokaryotes, Fru-6P => UDP-GlcNAc (M00909)
UDP-MurNAc biosynthesis, Fru-6P => UDP-MurNAc (M00995)
UDP-ManNAc3NAcA biosynthesis, UDP-GlcNAc => UDP-ManNAc3NAcA (M01035)
UDP-QuiNAc biosynthesis, UDP-GlcNAc => UDP-QuiNAc (M01009)
UDP-MurNAc biosynthesis, anhMurNAc => UDP-MurNAc (M00996)
UDP-Galf biosynthesis, UDP-Glc => UDP-Galf (M01004)
